One subsystem of output_orthofinder_from_UTI89 (PaulineGHG/aucomana), a genome-scale metabolic model of an organism or community that the file does not name: 6 reactions and 7 genes.

1. glutamyl-tRNA synthetase
   ATP + a tRNAglu + L-glutamate → an L-glutamyl-[tRNAGlu] + diphosphate + AMP  (cytosol)
   Genes: (LF82_2473) or (LF82_0888)

2. glutamyl-tRNA reductase
   an L-glutamyl-[tRNAGlu] + NADPH + H+ → (S)-4-amino-5-oxopentanoate + NADP+ + a tRNAglu  (cytosol)
   Genes: LF82_0975

3. glutamate-1-semialdehyde 2,1-aminomutase
   (S)-4-amino-5-oxopentanoate → 5-aminolevulinate  (cytosol)
   Genes: LF82_0983

4. delta-aminolevulinic acid dehydratase
   2 5-aminolevulinate → 2 H2O + H+ + porphobilinogen  (cytosol)
   Genes: LF82_0976

5. porphobilinogen deaminase
   4 porphobilinogen + H2O → preuroporphyrinogen + 4 ammonium  (cytosol)
   Genes: LF82_0977

6. uroporphyrinogen-III synthase
   preuroporphyrinogen → H2O + uroporphyrinogen-III  (cytosol)
   Genes: LF82_0978

Subsystem: tetrapyrrole biosynthesis I (from glutamate)